AGORA2 Escherichia coli P0299438 7: Transport, periplasmatic (part 6 of 6)
Organism: Escherichia coli P0299438 7
1144 reactions.

965. SCH 488128 diffusion extracellular to periplasm (SCH_488128tex)
   SCH 488128 [extracellular space] <-> SCH 488128 [periplasm]

966. Glucuronate transport in via proton symport SCH 488128, periplasmatic (SCH_488128t2pp)
   H+ [periplasm] + SCH 488128 [periplasm] -> H+ [cytosol] + SCH 488128 [cytosol]

967. SCH 57871 Glucuronide diffusion extracellular to periplasm (SCH_57871_GLCtex)
   SCH 57871 Glucuronide [extracellular space] <-> SCH 57871 Glucuronide [periplasm]

968. Glucuronate transport in via proton symport SCH 57871 Glucuronide, periplasmatic (SCH_57871_GLCt2pp)
   H+ [periplasm] + SCH 57871 Glucuronide [periplasm] -> H+ [cytosol] + SCH 57871 Glucuronide [cytosol]

969. beta-glucuronidase reaction product export SCH 57871, periplasmatic (SCH_57871tepp)
   SCH 57871 [cytosol] -> SCH 57871 [periplasm]

970. SCH 57871 diffusion extracellular to periplasm (SCH_57871tex)
   SCH 57871 [extracellular space] <-> SCH 57871 [periplasm]

971. selenite diffusion extracellular to periplasm (SELNItex)
   selenite [extracellular space] <-> selenite [periplasm]

972. selenate diffusion extracellular to periplasm (SELtex)
   selenate [extracellular space] <-> selenate [periplasm]

973. D-serine diffusion extracellular to periplasm (SER_Dtex)
   D-serine [extracellular space] <-> D-serine [periplasm]

974. d_Serine transport via proton symport, periplasmatic (DSERt2rpp)
   H+ [periplasm] + D-serine [periplasm] <-> H+ [cytosol] + D-serine [cytosol]

975. L-serine diffusion extracellular to periplasm (SER_Ltex)
   L-serine [extracellular space] <-> L-serine [periplasm]

976. Major Facilitator (Mfs) Tcdb:2.A.18.8.1, periplasmatic (r2471pp)
   H+ [periplasm] + L-serine [periplasm] -> H+ [cytosol] + L-serine [cytosol]

977. Major Facilitator (Mfs) Tcdb:2.A.1.44.1, periplasmatic (r2526pp)
   L-serine [periplasm] <-> L-serine [cytosol]

978. Nw 1689 Acyl Glucuronide diffusion extracellular to periplasm (SFND_1689_GLCtex)
   Nw 1689 Acyl Glucuronide [extracellular space] <-> Nw 1689 Acyl Glucuronide [periplasm]

979. Glucuronate transport in via proton symport Nw 1689 Acyl Glucuronide, periplasmatic (SFND_1689_GLCt2pp)
   H+ [periplasm] + Nw 1689 Acyl Glucuronide [periplasm] -> H+ [cytosol] + Nw 1689 Acyl Glucuronide [cytosol]

980. beta-glucuronidase reaction product export Nw 1689 (N-Dealkylated Safinamide), periplasmatic (SFND_1689tepp)
   Nw 1689 (N-Dealkylated Safinamide) [cytosol] -> Nw 1689 (N-Dealkylated Safinamide) [periplasm]

981. Nw 1689 (N-Dealkylated Safinamide) diffusion extracellular to periplasm (SFND_1689tex)
   Nw 1689 (N-Dealkylated Safinamide) [extracellular space] <-> Nw 1689 (N-Dealkylated Safinamide) [periplasm]

982. Sulfathiazole Glucuronide diffusion extracellular to periplasm (SFTZ_GLCtex)
   Sulfathiazole Glucuronide [extracellular space] <-> Sulfathiazole Glucuronide [periplasm]

983. Glucuronate transport in via proton symport Sulfathiazole Glucuronide, periplasmatic (SFTZ_GLCt2pp)
   H+ [periplasm] + Sulfathiazole Glucuronide [periplasm] -> H+ [cytosol] + Sulfathiazole Glucuronide [cytosol]

984. beta-glucuronidase reaction product export Sulfathiazole, periplasmatic (SFTZtepp)
   Sulfathiazole [cytosol] -> Sulfathiazole [periplasm]

985. Sulfathiazole diffusion extracellular to periplasm (SFTZtex)
   Sulfathiazole [extracellular space] <-> Sulfathiazole [periplasm]

986. Siroheme diffusion extracellular to periplasm (SHEMEtex)
   Siroheme [extracellular space] <-> Siroheme [periplasm]

987. Siroheme transport via ABC system, periplasmatic (SHEMEabcpp)
   ATP [cytosol] + H2O [cytosol] + Siroheme [periplasm] -> ADP [cytosol] + H+ [cytosol] + phosphate [cytosol] + Siroheme [cytosol]

988. simvastatin-acyl-glucuronide diffusion extracellular to periplasm (SIMVGLUCtex)
   simvastatin-acyl-glucuronide [extracellular space] <-> simvastatin-acyl-glucuronide [periplasm]

989. Glucuronate transport in via proton symport simvastatin-acyl-glucuronide, periplasmatic (SIMVGLUCt2pp)
   H+ [periplasm] + simvastatin-acyl-glucuronide [periplasm] -> H+ [cytosol] + simvastatin-acyl-glucuronide [cytosol]

990. 2-Sulfamoylacetylphenol Glucuronide diffusion extracellular to periplasm (SMAP_GLCtex)
   2-Sulfamoylacetylphenol Glucuronide [extracellular space] <-> 2-Sulfamoylacetylphenol Glucuronide [periplasm]

991. Glucuronate transport in via proton symport 2-Sulfamoylacetylphenol Glucuronide, periplasmatic (SMAP_GLCt2pp)
   H+ [periplasm] + 2-Sulfamoylacetylphenol Glucuronide [periplasm] -> H+ [cytosol] + 2-Sulfamoylacetylphenol Glucuronide [cytosol]

992. beta-glucuronidase reaction product export 2-Sulfamoylacetylphenol, periplasmatic (SMAPtepp)
   2-Sulfamoylacetylphenol [cytosol] -> 2-Sulfamoylacetylphenol [periplasm]

993. 2-Sulfamoylacetylphenol diffusion extracellular to periplasm (SMAPtex)
   2-Sulfamoylacetylphenol [extracellular space] <-> 2-Sulfamoylacetylphenol [periplasm]

994. beta-glucuronidase reaction product export simvastatin dihydroxy acid form, periplasmatic (SMVACIDtepp)
   simvastatin dihydroxy acid form [cytosol] -> simvastatin dihydroxy acid form [periplasm]

995. simvastatin dihydroxy acid form diffusion extracellular to periplasm (SMVACIDtex)
   simvastatin dihydroxy acid form [extracellular space] <-> simvastatin dihydroxy acid form [periplasm]

996. SN38 glucuronide diffusion extracellular to periplasm (SN38Gtex)
   SN38 glucuronide [extracellular space] <-> SN38 glucuronide [periplasm]

997. Glucuronate transport in via proton symport SN38 glucuronide, periplasmatic (SN38Gt2pp)
   H+ [periplasm] + SN38 glucuronide [periplasm] -> H+ [cytosol] + SN38 glucuronide [cytosol]

998. beta-glucuronidase reaction product export SN-38 (active metabolite of irinotecan), periplasmatic (SN38tepp)
   SN-38 [cytosol] -> SN-38 [periplasm]

999. SN-38 diffusion extracellular to periplasm (SN38tex)
   SN-38 [extracellular space] <-> SN-38 [periplasm]

1000. sulfate diffusion extracellular to periplasm (SO4tex)
   sulfate [extracellular space] <-> sulfate [periplasm]

1001. sulfate transport in via proton symport, periplasmatic (SO4t2pp)
   H+ [periplasm] + sulfate [periplasm] <-> H+ [cytosol] + sulfate [cytosol]

1002. sulfate transport via ABC system, periplasmatic (SULabcpp), EC 3.6.3.25
   ATP [cytosol] + H2O [cytosol] + sulfate [periplasm] -> ADP [cytosol] + H+ [cytosol] + phosphate [cytosol] + sulfate [cytosol]

1003. Spermidine diffusion extracellular to periplasm (SPMDtex)
   Spermidine [extracellular space] <-> Spermidine [periplasm]

1004. spermidine transport via ABC system, periplasmatic (SPMDabcpp), EC 3.6.3.31
   ATP [cytosol] + H2O [cytosol] + Spermidine [periplasm] -> ADP [cytosol] + H+ [cytosol] + phosphate [cytosol] + Spermidine [cytosol]

1005. Sulfinpyrazone Glucuronide diffusion extracellular to periplasm (SPZ_GLCtex)
   Sulfinpyrazone Glucuronide [extracellular space] <-> Sulfinpyrazone Glucuronide [periplasm]

1006. Glucuronate transport in via proton symport Sulfinpyrazone Glucuronide, periplasmatic (SPZ_GLCt2pp)
   H+ [periplasm] + Sulfinpyrazone Glucuronide [periplasm] -> H+ [cytosol] + Sulfinpyrazone Glucuronide [cytosol]

1007. Sulfinpyrazone Sulfone Glucuronide diffusion extracellular to periplasm (SPZ_SFN_GLCtex)
   Sulfinpyrazone Sulfone Glucuronide [extracellular space] <-> Sulfinpyrazone Sulfone Glucuronide [periplasm]

1008. Glucuronate transport in via proton symport Sulfinpyrazone Sulfone Glucuronide, periplasmatic (SPZ_SFN_GLCt2pp)
   H+ [periplasm] + Sulfinpyrazone Sulfone Glucuronide [periplasm] -> H+ [cytosol] + Sulfinpyrazone Sulfone Glucuronide [cytosol]

1009. beta-glucuronidase reaction product export Sulfinpyrazone Sulfone, periplasmatic (SPZ_SFNtepp)
   Sulfinpyrazone Sulfone [cytosol] -> Sulfinpyrazone Sulfone [periplasm]

1010. Sulfinpyrazone Sulfone diffusion extracellular to periplasm (SPZ_SFNtex)
   Sulfinpyrazone Sulfone [extracellular space] <-> Sulfinpyrazone Sulfone [periplasm]

1011. beta-glucuronidase reaction product export Sulfinpyrazone, periplasmatic (SPZtepp)
   Sulfinpyrazone [cytosol] -> Sulfinpyrazone [periplasm]

1012. Sulfinpyrazone diffusion extracellular to periplasm (SPZtex)
   Sulfinpyrazone [extracellular space] <-> Sulfinpyrazone [periplasm]

1013. Sitagliptin M3 (Ether Glucuronide Conjugate Of A Hydroxylated Derivative) diffusion extracellular to periplasm (STG_M3tex)
   Sitagliptin M3 (Ether Glucuronide Conjugate Of A Hydroxylated Derivative) [extracellular space] <-> Sitagliptin M3 (Ether Glucuronide Conjugate Of A Hydroxylated Derivative) [periplasm]

1014. Glucuronate transport in via proton symport Sitagliptin M3 (Ether Glucuronide Conjugate Of A Hydroxylated Derivative), periplasm... <Preview truncated at 128 characters> (STG_M3t2pp)
   H+ [periplasm] + Sitagliptin M3 (Ether Glucuronide Conjugate Of A Hydroxylated Derivative) [periplasm] -> H+ [cytosol] + Sitagliptin M3 (Ether Glucuronide Conjugate Of A Hydroxylated Derivative) [cytosol]

1015. Sitagliptin M4 (N-Carbomyl Glucuronide Conjugate) diffusion extracellular to periplasm (STG_M4tex)
   Sitagliptin M4 (N-Carbomyl Glucuronide Conjugate) [extracellular space] <-> Sitagliptin M4 (N-Carbomyl Glucuronide Conjugate) [periplasm]

1016. Glucuronate transport in via proton symport Sitagliptin M4 (N-Carbomyl Glucuronide Conjugate), periplasmatic (STG_M4t2pp)
   H+ [periplasm] + Sitagliptin M4 (N-Carbomyl Glucuronide Conjugate) [periplasm] -> H+ [cytosol] + Sitagliptin M4 (N-Carbomyl Glucuronide Conjugate) [cytosol]

1017. beta-glucuronidase reaction product export Sitagliptin, periplasmatic (STGtepp)
   Sitagliptin [cytosol] -> Sitagliptin [periplasm]

1018. Sitagliptin diffusion extracellular to periplasm (STGtex)
   Sitagliptin [extracellular space] <-> Sitagliptin [periplasm]

1019. Sucrose diffusion extracellular to periplasm (SUCRtex)
   Sucrose [extracellular space] <-> Sucrose [periplasm]

1020. sucrose transport via PEP:Pyr PTS, periplasmatic (SUCptspp)
   Phosphoenolpyruvate [cytosol] + Sucrose [periplasm] -> Pyruvate [cytosol] + Sucrose 6-phosphate [cytosol]

1021. sulfoacetate diffusion extracellular to periplasm (SULFACtex)
   sulfoacetate [extracellular space] <-> sulfoacetate [periplasm]

1022. sulfoacetate transport via ABC system, periplasmatic (SULFACabcpp)
   ATP [cytosol] + H2O [cytosol] + sulfoacetate [periplasm] -> ADP [cytosol] + H+ [cytosol] + phosphate [cytosol] + sulfoacetate [cytosol]

1023. S-4-Hydroxywarfarin Glucuronate diffusion extracellular to periplasm (S_4OH_WARF_GLCtex)
   S-4-Hydroxywarfarin Glucuronate [extracellular space] <-> S-4-Hydroxywarfarin Glucuronate [periplasm]

1024. Glucuronate transport in via proton symport S-4-Hydroxywarfarin Glucuronate, periplasmatic (S_4OH_WARF_GLCt2pp)
   S-4-Hydroxywarfarin Glucuronate [periplasm] + H+ [periplasm] -> S-4-Hydroxywarfarin Glucuronate [cytosol] + H+ [cytosol]

1025. beta-glucuronidase reaction product export S-4-Hydroxywarfarin, periplasmatic (S_4OH_WARFtepp)
   S-4-Hydroxywarfarin [cytosol] -> S-4-Hydroxywarfarin [periplasm]

1026. S-4-Hydroxywarfarin diffusion extracellular to periplasm (S_4OH_WARFtex)
   S-4-Hydroxywarfarin [extracellular space] <-> S-4-Hydroxywarfarin [periplasm]

1027. S-6-Hydroxywarfarin Glucuronate diffusion extracellular to periplasm (S_6OH_WARF_GLCtex)
   S-6-Hydroxywarfarin Glucuronate [extracellular space] <-> S-6-Hydroxywarfarin Glucuronate [periplasm]

1028. Glucuronate transport in via proton symport S-6-Hydroxywarfarin Glucuronate, periplasmatic (S_6OH_WARF_GLCt2pp)
   S-6-Hydroxywarfarin Glucuronate [periplasm] + H+ [periplasm] -> S-6-Hydroxywarfarin Glucuronate [cytosol] + H+ [cytosol]

1029. beta-glucuronidase reaction product export S-6-Hydroxywarfarin, periplasmatic (S_6OH_WARFtepp)
   S-6-Hydroxywarfarin [cytosol] -> S-6-Hydroxywarfarin [periplasm]

1030. S-6-Hydroxywarfarin diffusion extracellular to periplasm (S_6OH_WARFtex)
   S-6-Hydroxywarfarin [extracellular space] <-> S-6-Hydroxywarfarin [periplasm]

1031. D-Tagaturonate diffusion extracellular to periplasm (TAGURtex)
   D-Tagaturonate [extracellular space] <-> D-Tagaturonate [periplasm]

1032. D-Tagaturonate transport via ABC system, periplasmatic (TAGURabcpp)
   ATP [cytosol] + H2O [cytosol] + D-Tagaturonate [periplasm] -> ADP [cytosol] + H+ [cytosol] + phosphate [cytosol] + D-Tagaturonate [cytosol]

1033. N-(2-Methyl-3-Chlorophenyl)-Anthranilic Acid diffusion extracellular to periplasm (TATtex)
   N-(2-Methyl-3-Chlorophenyl)-Anthranilic Acid [extracellular space] <-> N-(2-Methyl-3-Chlorophenyl)-Anthranilic Acid [periplasm]

1034. Glucuronate transport in via proton symport N-(2-Methyl-3-Chlorophenyl)-Anthranilic Acid, periplasmatic (TATt2pp)
   H+ [periplasm] + N-(2-Methyl-3-Chlorophenyl)-Anthranilic Acid [periplasm] -> H+ [cytosol] + N-(2-Methyl-3-Chlorophenyl)-Anthranilic Acid [cytosol]

1035. Taurine diffusion extracellular to periplasm (TAURtex)
   Taurine [extracellular space] <-> Taurine [periplasm]

1036. taurine transport via ABC system, periplasmatic (TAURabcpp), EC 3.6.3.36
   ATP [cytosol] + H2O [cytosol] + Taurine [periplasm] -> ADP [cytosol] + H+ [cytosol] + phosphate [cytosol] + Taurine [cytosol]

1037. Troglitazone Glucuronide diffusion extracellular to periplasm (TGZ_GLCtex)
   Troglitazone Glucuronide [extracellular space] <-> Troglitazone Glucuronide [periplasm]

1038. Glucuronate transport in via proton symport Troglitazone Glucuronide, periplasmatic (TGZ_GLCt2pp)
   H+ [periplasm] + Troglitazone Glucuronide [periplasm] -> H+ [cytosol] + Troglitazone Glucuronide [cytosol]

1039. beta-glucuronidase reaction product export Troglitazone, periplasmatic (TGZtepp)
   Troglitazone [cytosol] -> Troglitazone [periplasm]

1040. Troglitazone diffusion extracellular to periplasm (TGZtex)
   Troglitazone [extracellular space] <-> Troglitazone [periplasm]

1041. Tetrahydrofolate secretion, periplasmatic (THFtepp)
   5,6,7,8-Tetrahydrofolate [cytosol] -> 5,6,7,8-Tetrahydrofolate [periplasm]

1042. 5,6,7,8-Tetrahydrofolate diffusion extracellular to periplasm (THFtex)
   5,6,7,8-Tetrahydrofolate [extracellular space] <-> 5,6,7,8-Tetrahydrofolate [periplasm]

1043. Thiamin diffusion extracellular to periplasm (THMtex)
   Thiamin [extracellular space] <-> Thiamin [periplasm]

1044. thiamine transport via ABC system, periplasmatic (THMabcpp)
   ATP [cytosol] + H2O [cytosol] + Thiamin [periplasm] -> ADP [cytosol] + H+ [cytosol] + phosphate [cytosol] + Thiamin [cytosol]

1045. Thiamine export via diffusion, periplasmatic (THMtepp)
   Thiamin [cytosol] -> Thiamin [periplasm]

1046. L-threonine diffusion extracellular to periplasm (THR_Ltex)
   L-threonine [extracellular space] <-> L-threonine [periplasm]

1047. L-threonine reversible transport via proton symport, periplasmatic (THRt2rpp)
   H+ [periplasm] + L-threonine [periplasm] <-> H+ [cytosol] + L-threonine [cytosol]

1048. beta-glucuronidase reaction product export thiomethyl-sulphoxide-conjugate-acetaminophen, periplasmatic (THSACMPtepp)
   thiomethyl-sulphoxide-conjugate-acetaminophen [cytosol] -> thiomethyl-sulphoxide-conjugate-acetaminophen [periplasm]

1049. thiomethyl-sulphoxide-conjugate-acetaminophen diffusion extracellular to periplasm (THSACMPtex)
   thiomethyl-sulphoxide-conjugate-acetaminophen [extracellular space] <-> thiomethyl-sulphoxide-conjugate-acetaminophen [periplasm]

1050. Thymidine diffusion extracellular to periplasm (THYMDtex)
   Thymidine [extracellular space] <-> Thymidine [periplasm]

1051. Thymidine Transport in via Proton Symport Reversible, periplasmatic (THMDt2rpp)
   H+ [periplasm] + Thymidine [periplasm] <-> H+ [cytosol] + Thymidine [cytosol]

1052. Thymidine Transport in via Sodium Symport, periplasmatic (THMDt4pp)
   Sodium [periplasm] + Thymidine [periplasm] -> Sodium [cytosol] + Thymidine [cytosol]

1053. beta-glucuronidase reaction product export Tolfenamic Acid 1A, periplasmatic (TLF_A_1Atepp)
   Tolfenamic Acid 1A [cytosol] -> Tolfenamic Acid 1A [periplasm]

1054. Tolfenamic Acid 1A diffusion extracellular to periplasm (TLF_A_1Atex)
   Tolfenamic Acid 1A [extracellular space] <-> Tolfenamic Acid 1A [periplasm]

1055. beta-glucuronidase reaction product export Tolfenamic Acid 1B, periplasmatic (TLF_A_1Btepp)
   Tolfenamic Acid 1B [cytosol] -> Tolfenamic Acid 1B [periplasm]

1056. Tolfenamic Acid 1B diffusion extracellular to periplasm (TLF_A_1Btex)
   Tolfenamic Acid 1B [extracellular space] <-> Tolfenamic Acid 1B [periplasm]

1057. beta-glucuronidase reaction product export Tolfenamic Acid 1X, periplasmatic (TLF_A_1Xtepp)
   Tolfenamic Acid 1X [cytosol] -> Tolfenamic Acid 1X [periplasm]

1058. Tolfenamic Acid 1X diffusion extracellular to periplasm (TLF_A_1Xtex)
   Tolfenamic Acid 1X [extracellular space] <-> Tolfenamic Acid 1X [periplasm]

1059. beta-glucuronidase reaction product export Tolfenamic Acid 2A, periplasmatic (TLF_A_2Atepp)
   Tolfenamic Acid 2A [cytosol] -> Tolfenamic Acid 2A [periplasm]

1060. Tolfenamic Acid 2A diffusion extracellular to periplasm (TLF_A_2Atex)
   Tolfenamic Acid 2A [extracellular space] <-> Tolfenamic Acid 2A [periplasm]

1061. beta-glucuronidase reaction product export Tolfenamic Acid 2, periplasmatic (TLF_A_2tepp)
   Tolfenamic Acid 2 [cytosol] -> Tolfenamic Acid 2 [periplasm]

1062. Tolfenamic Acid 2 diffusion extracellular to periplasm (TLF_A_2tex)
   Tolfenamic Acid 2 [extracellular space] <-> Tolfenamic Acid 2 [periplasm]

1063. beta-glucuronidase reaction product export Tolfenamic Acid 3, periplasmatic (TLF_A_3tepp)
   Tolfenamic Acid 3 [cytosol] -> Tolfenamic Acid 3 [periplasm]

1064. Tolfenamic Acid 3 diffusion extracellular to periplasm (TLF_A_3tex)
   Tolfenamic Acid 3 [extracellular space] <-> Tolfenamic Acid 3 [periplasm]

1065. beta-glucuronidase reaction product export Tolfenamic Acid 4, periplasmatic (TLF_A_4tepp)
   Tolfenamic Acid 4 [cytosol] -> Tolfenamic Acid 4 [periplasm]

1066. Tolfenamic Acid 4 diffusion extracellular to periplasm (TLF_A_4tex)
   Tolfenamic Acid 4 [extracellular space] <-> Tolfenamic Acid 4 [periplasm]

1067. N-(2-Hydroxymethyl-3-Chlorophenyl)-Anthranilic Acid  diffusion extracellular to periplasm (TLF_A_M1tex)
   N-(2-Hydroxymethyl-3-Chlorophenyl)-Anthranilic Acid [extracellular space] <-> N-(2-Hydroxymethyl-3-Chlorophenyl)-Anthranilic Acid [periplasm]

1068. Glucuronate transport in via proton symport N-(2-Hydroxymethyl-3-Chlorophenyl)-Anthranilic Acid, periplasmatic (TLF_A_M1t2pp)
   H+ [periplasm] + N-(2-Hydroxymethyl-3-Chlorophenyl)-Anthranilic Acid [periplasm] -> H+ [cytosol] + N-(2-Hydroxymethyl-3-Chlorophenyl)-Anthranilic Acid [cytosol]

1069. N-(2-Hydroxymethyl-3-Chloro-4-Hydroxyphenyl)-Anthranilic Acid  diffusion extracellular to periplasm (TLF_A_M2tex)
   N-(2-Hydroxymethyl-3-Chloro-4-Hydroxyphenyl)-Anthranilic Acid [extracellular space] <-> N-(2-Hydroxymethyl-3-Chloro-4-Hydroxyphenyl)-Anthranilic Acid [periplasm]

1070. Glucuronate transport in via proton symport N-(2-Hydroxymethyl-3-Chloro-4-Hydroxyphenyl)-Anthranilic Acid, periplasmatic (TLF_A_M2t2pp)
   H+ [periplasm] + N-(2-Hydroxymethyl-3-Chloro-4-Hydroxyphenyl)-Anthranilic Acid [periplasm] -> H+ [cytosol] + N-(2-Hydroxymethyl-3-Chloro-4-Hydroxyphenyl)-Anthranilic Acid [cytosol]

1071. N-(2-Formyl-3-Chlorophenyl) Anthranilic Acid  diffusion extracellular to periplasm (TLF_A_M3tex)
   N-(2-Formyl-3-Chlorophenyl) Anthranilic Acid [extracellular space] <-> N-(2-Formyl-3-Chlorophenyl) Anthranilic Acid [periplasm]

1072. Glucuronate transport in via proton symport N-(2-Formyl-3-Chlorophenyl) Anthranilic Acid, periplasmatic (TLF_A_M3t2pp)
   H+ [periplasm] + N-(2-Formyl-3-Chlorophenyl) Anthranilic Acid [periplasm] -> H+ [cytosol] + N-(2-Formyl-3-Chlorophenyl) Anthranilic Acid [cytosol]

1073. Tolfenamic Acid M4A diffusion extracellular to periplasm (TLF_A_M4Atex)
   Tolfenamic Acid M4A [extracellular space] <-> Tolfenamic Acid M4A [periplasm]

1074. Glucuronate transport in via proton symport Tolfenamic Acid M4A, periplasmatic (TLF_A_M4At2pp)
   H+ [periplasm] + Tolfenamic Acid M4A [periplasm] -> H+ [cytosol] + Tolfenamic Acid M4A [cytosol]

1075. N-(2-Methyl-3- Chloro-4-Hydroxyphenyl)-Anthranilic Acid  diffusion extracellular to periplasm (TLF_A_M4tex)
   N-(2-Methyl-3- Chloro-4-Hydroxyphenyl)-Anthranilic Acid [extracellular space] <-> N-(2-Methyl-3- Chloro-4-Hydroxyphenyl)-Anthranilic Acid [periplasm]

1076. Glucuronate transport in via proton symport N-(2-Methyl-3- Chloro-4-Hydroxyphenyl)-Anthranilic Acid, periplasmatic (TLF_A_M4t2pp)
   H+ [periplasm] + N-(2-Methyl-3- Chloro-4-Hydroxyphenyl)-Anthranilic Acid [periplasm] -> H+ [cytosol] + N-(2-Methyl-3- Chloro-4-Hydroxyphenyl)-Anthranilic Acid [cytosol]

1077. Tolfenamic Acid M5A diffusion extracellular to periplasm (TLF_A_M5Atex)
   Tolfenamic Acid M5A [extracellular space] <-> Tolfenamic Acid M5A [periplasm]

1078. Glucuronate transport in via proton symport Tolfenamic Acid M5A, periplasmatic (TLF_A_M5At2pp)
   H+ [periplasm] + Tolfenamic Acid M5A [periplasm] -> H+ [cytosol] + Tolfenamic Acid M5A [cytosol]

1079. Tolfenamic Acid M5B diffusion extracellular to periplasm (TLF_A_M5Btex)
   Tolfenamic Acid M5B [extracellular space] <-> Tolfenamic Acid M5B [periplasm]

1080. Glucuronate transport in via proton symport Tolfenamic Acid M5B, periplasmatic (TLF_A_M5Bt2pp)
   H+ [periplasm] + Tolfenamic Acid M5B [periplasm] -> H+ [cytosol] + Tolfenamic Acid M5B [cytosol]

1081. N-(2-Methyl-3-Chloro-5-Hydroxyphenyl)-Anthranilic Acid  diffusion extracellular to periplasm (TLF_A_M5tex)
   N-(2-Methyl-3-Chloro-5-Hydroxyphenyl)-Anthranilic Acid [extracellular space] <-> N-(2-Methyl-3-Chloro-5-Hydroxyphenyl)-Anthranilic Acid [periplasm]

1082. Glucuronate transport in via proton symport N-(2-Methyl-3-Chloro-5-Hydroxyphenyl)-Anthranilic Acid, periplasmatic (TLF_A_M5t2pp)
   H+ [periplasm] + N-(2-Methyl-3-Chloro-5-Hydroxyphenyl)-Anthranilic Acid [periplasm] -> H+ [cytosol] + N-(2-Methyl-3-Chloro-5-Hydroxyphenyl)-Anthranilic Acid [cytosol]

1083. beta-glucuronidase reaction product export N-(2-Methyl-3-Chloro-5-Hydroxyphenyl)-Anthranilic Acid, periplasmatic (TLF_A_M5tepp)
   N-(2-Methyl-3-Chloro-5-Hydroxyphenyl)-Anthranilic Acid [cytosol] -> N-(2-Methyl-3-Chloro-5-Hydroxyphenyl)-Anthranilic Acid [periplasm]

1084. N-(2-Carboxy-3-Chlorophenyl)-Anthranilic Acid  diffusion extracellular to periplasm (TLF_A_M6tex)
   N-(2-Carboxy-3-Chlorophenyl)-Anthranilic Acid [extracellular space] <-> N-(2-Carboxy-3-Chlorophenyl)-Anthranilic Acid [periplasm]

1085. Glucuronate transport in via proton symport N-(2-Carboxy-3-Chlorophenyl)-Anthranilic Acid, periplasmatic (TLF_A_M6t2pp)
   H+ [periplasm] + N-(2-Carboxy-3-Chlorophenyl)-Anthranilic Acid [periplasm] -> H+ [cytosol] + N-(2-Carboxy-3-Chlorophenyl)-Anthranilic Acid [cytosol]

1086. N-(2-Methyl-3-Chloro-4-Metoxyphenyl)-Anthranilic Acid  diffusion extracellular to periplasm (TLF_A_M9tex)
   N-(2-Methyl-3-Chloro-4-Metoxyphenyl)-Anthranilic Acid [extracellular space] <-> N-(2-Methyl-3-Chloro-4-Metoxyphenyl)-Anthranilic Acid [periplasm]

1087. Glucuronate transport in via proton symport N-(2-Methyl-3-Chloro-4-Metoxyphenyl)-Anthranilic Acid, periplasmatic (TLF_A_M9t2pp)
   H+ [periplasm] + N-(2-Methyl-3-Chloro-4-Metoxyphenyl)-Anthranilic Acid [periplasm] -> H+ [cytosol] + N-(2-Methyl-3-Chloro-4-Metoxyphenyl)-Anthranilic Acid [cytosol]

1088. beta-glucuronidase reaction product export Tolfenamic Acid, periplasmatic (TLF_Atepp)
   Tolfenamic Acid [cytosol] -> Tolfenamic Acid [periplasm]

1089. Tolfenamic Acid diffusion extracellular to periplasm (TLF_Atex)
   Tolfenamic Acid [extracellular space] <-> Tolfenamic Acid [periplasm]

1090. Telmisartan Glucuronide diffusion extracellular to periplasm (TLMS_GLCtex)
   Telmisartan Glucuronide [extracellular space] <-> Telmisartan Glucuronide [periplasm]

1091. Glucuronate transport in via proton symport Telmisartan Glucuronide, periplasmatic (TLMS_GLCt2pp)
   H+ [periplasm] + Telmisartan Glucuronide [periplasm] -> H+ [cytosol] + Telmisartan Glucuronide [cytosol]

1092. beta-glucuronidase reaction product export Telmisartan, periplasmatic (TLMStepp)
   Telmisartan [cytosol] -> Telmisartan [periplasm]

1093. Telmisartan diffusion extracellular to periplasm (TLMStex)
   Telmisartan [extracellular space] <-> Telmisartan [periplasm]

1094. beta-glucuronidase reaction product export thiomethyl-conjugate-acetaminophen, periplasmatic (TMACMPtepp)
   thiomethyl-conjugate-acetaminophen [cytosol] -> thiomethyl-conjugate-acetaminophen [periplasm]

1095. thiomethyl-conjugate-acetaminophen diffusion extracellular to periplasm (TMACMPtex)
   thiomethyl-conjugate-acetaminophen [extracellular space] <-> thiomethyl-conjugate-acetaminophen [periplasm]

1096. Trimethylamine N-oxide diffusion extracellular to periplasm (TMAOtex)
   Trimethylamine N-oxide [extracellular space] <-> Trimethylamine N-oxide [periplasm]

1097. trimethylamine diffusion extracellular to periplasm (TMAtex)
   trimethylamine [extracellular space] <-> trimethylamine [periplasm]

1098. Tolcapone N-Acetyl Amino Glucuronide diffusion extracellular to periplasm (TOLCP_AC_GLCtex)
   Tolcapone N-Acetyl Amino Glucuronide [extracellular space] <-> Tolcapone N-Acetyl Amino Glucuronide [periplasm]

1099. Glucuronate transport in via proton symport Tolcapone N-Acetyl Amino Glucuronide, periplasmatic (TOLCP_AC_GLCt2pp)
   H+ [periplasm] + Tolcapone N-Acetyl Amino Glucuronide [periplasm] -> H+ [cytosol] + Tolcapone N-Acetyl Amino Glucuronide [cytosol]

1100. beta-glucuronidase reaction product export Tolcapone N-Acetyl Amino Metabolite, periplasmatic (TOLCP_ACtepp)
   Tolcapone N-Acetyl Amino Metabolite [cytosol] -> Tolcapone N-Acetyl Amino Metabolite [periplasm]

1101. Tolcapone N-Acetyl Amino Metabolite diffusion extracellular to periplasm (TOLCP_ACtex)
   Tolcapone N-Acetyl Amino Metabolite [extracellular space] <-> Tolcapone N-Acetyl Amino Metabolite [periplasm]

1102. Tolcapone Amine Glucuronide diffusion extracellular to periplasm (TOLCP_AM_GLCtex)
   Tolcapone Amine Glucuronide [extracellular space] <-> Tolcapone Amine Glucuronide [periplasm]

1103. Glucuronate transport in via proton symport Tolcapone Amine Glucuronide, periplasmatic (TOLCP_AM_GLCt2pp)
   H+ [periplasm] + Tolcapone Amine Glucuronide [periplasm] -> H+ [cytosol] + Tolcapone Amine Glucuronide [cytosol]

1104. beta-glucuronidase reaction product export Tolcapone Amine Derivative, periplasmatic (TOLCP_AMtepp)
   Tolcapone Amine Derivative [cytosol] -> Tolcapone Amine Derivative [periplasm]

1105. Tolcapone Amine Derivative diffusion extracellular to periplasm (TOLCP_AMtex)
   Tolcapone Amine Derivative [extracellular space] <-> Tolcapone Amine Derivative [periplasm]

1106. Tolcapone 3-Beta-D-Glucuronide diffusion extracellular to periplasm (TOLCP_GLCtex)
   Tolcapone 3-Beta-D-Glucuronide [extracellular space] <-> Tolcapone 3-Beta-D-Glucuronide [periplasm]

1107. Glucuronate transport in via proton symport Tolcapone 3-Beta-D-Glucuronide, periplasmatic (TOLCP_GLCt2pp)
   H+ [periplasm] + Tolcapone 3-Beta-D-Glucuronide [periplasm] -> H+ [cytosol] + Tolcapone 3-Beta-D-Glucuronide [cytosol]

1108. beta-glucuronidase reaction product export Tolcapone?Ñ?è, periplasmatic (TOLCPtepp)
   Tolcapone [cytosol] -> Tolcapone [periplasm]

1109. Tolcapone?Ñ?è diffusion extracellular to periplasm (TOLCPtex)
   Tolcapone [extracellular space] <-> Tolcapone [periplasm]

1110. beta-glucuronidase reaction product export Tempol Hydroxylamine, periplasmatic (TPNOHtepp)
   Tempol Hydroxylamine [cytosol] -> Tempol Hydroxylamine [periplasm]

1111. Tempol Hydroxylamine diffusion extracellular to periplasm (TPNOHtex)
   Tempol Hydroxylamine [extracellular space] <-> Tempol Hydroxylamine [periplasm]

1112. Tempol 1-O-Glucuronide And 4-O-Glucoside diffusion extracellular to periplasm (TPNO_1GLC_4Gtex)
   Tempol 1-O-Glucuronide And 4-O-Glucoside [extracellular space] <-> Tempol 1-O-Glucuronide And 4-O-Glucoside [periplasm]

1113. Glucuronate transport in via proton symport Tempol 1-O-Glucuronide And 4-O-Glucoside, periplasmatic (TPNO_1GLC_4Gt2pp)
   H+ [periplasm] + Tempol 1-O-Glucuronide And 4-O-Glucoside [periplasm] -> H+ [cytosol] + Tempol 1-O-Glucuronide And 4-O-Glucoside [cytosol]

1114. Tempol 4-O-Glucuronide diffusion extracellular to periplasm (TPNO_4GLCtex)
   Tempol 4-O-Glucuronide [extracellular space] <-> Tempol 4-O-Glucuronide [periplasm]

1115. Glucuronate transport in via proton symport Tempol 4-O-Glucuronide, periplasmatic (TPNO_4GLCt2pp)
   H+ [periplasm] + Tempol 4-O-Glucuronide [periplasm] -> H+ [cytosol] + Tempol 4-O-Glucuronide [cytosol]

1116. beta-glucuronidase reaction product export Tempol 4-O-Glucoside, periplasmatic (TPNO_4Gtepp)
   Tempol 4-O-Glucoside [cytosol] -> Tempol 4-O-Glucoside [periplasm]

1117. Tempol 4-O-Glucoside diffusion extracellular to periplasm (TPNO_4Gtex)
   Tempol 4-O-Glucoside [extracellular space] <-> Tempol 4-O-Glucoside [periplasm]

1118. Trehalose diffusion extracellular to periplasm (TREtex)
   Trehalose [extracellular space] <-> Trehalose [periplasm]

1119. trehalose transport via PEP:Pyr PTS, periplasmatic (TREptspp), EC 2.7.1.69
   Phosphoenolpyruvate [cytosol] + Trehalose [periplasm] -> Pyruvate [cytosol] + alpha,alpha-Trehalose 6-phosphate [cytosol]

1120. L-tryptophan diffusion extracellular to periplasm (TRP_Ltex)
   L-tryptophan [extracellular space] <-> L-tryptophan [periplasm]

1121. L-tryptophan reversible transport via proton symport, periplasmatic (TRPt2rpp)
   H+ [periplasm] + L-tryptophan [periplasm] <-> H+ [cytosol] + L-tryptophan [cytosol]

1122. thiomethyl-sulphoxide-acetaminophen-glucuronide diffusion extracellular to periplasm (TSACMGLUCtex)
   thiomethyl-sulphoxide-acetaminophen-glucuronide [extracellular space] <-> thiomethyl-sulphoxide-acetaminophen-glucuronide [periplasm]

1123. Glucuronate transport in via proton symport thiomethyl-sulphoxide-acetaminophen-glucuronide, periplasmatic (TSACMGLUCt2pp)
   H+ [periplasm] + thiomethyl-sulphoxide-acetaminophen-glucuronide [periplasm] -> H+ [cytosol] + thiomethyl-sulphoxide-acetaminophen-glucuronide [cytosol]

1124. thiosulfate(2-) diffusion extracellular to periplasm (TSULtex)
   thiosulfate(2-) [extracellular space] <-> thiosulfate(2-) [periplasm]

1125. thiosulfate transport via ABC system, periplasmatic (TSULabcpp), EC 3.6.3.25
   ATP [cytosol] + H2O [cytosol] + thiosulfate(2-) [periplasm] -> ADP [cytosol] + H+ [cytosol] + phosphate [cytosol] + thiosulfate(2-) [cytosol]

1126. tetradecanoate (n-C14:0) diffusion extracellular to periplasm (TTDCAtex)
   tetradecanoate (n-C14:0) [extracellular space] <-> tetradecanoate (n-C14:0) [periplasm]

1127. Tetradecanoate transport via proton symport, periplasmatic (TTDCAt2pp)
   H+ [periplasm] + tetradecanoate (n-C14:0) [periplasm] -> H+ [cytosol] + tetradecanoate (n-C14:0) [cytosol]

1128. L-tyrosine diffusion extracellular to periplasm (TYR_Ltex)
   L-tyrosine [extracellular space] <-> L-tyrosine [periplasm]

1129. L-tyrosine reversible transport via proton symport, periplasmatic (TYRt2rpp)
   H+ [periplasm] + L-tyrosine [periplasm] <-> H+ [cytosol] + L-tyrosine [cytosol]

1130. uracil diffusion extracellular to periplasm (URAtex)
   uracil [extracellular space] <-> uracil [periplasm]

1131. uracil transport in via proton symport, periplasmatic (URAt2pp)
   H+ [periplasm] + uracil [periplasm] -> H+ [cytosol] + uracil [cytosol]

1132. Uridine diffusion extracellular to periplasm (URItex)
   Uridine [extracellular space] <-> Uridine [periplasm]

1133. Uridine Transport in via Proton Symport Reversible, periplasmatic (URIt2rpp)
   H+ [periplasm] + Uridine [periplasm] <-> H+ [cytosol] + Uridine [cytosol]

1134. Uridine Transport in via Sodium Symport, periplasmatic (URIt4pp)
   Sodium [periplasm] + Uridine [periplasm] -> Sodium [cytosol] + Uridine [cytosol]

1135. L-valine diffusion extracellular to periplasm (VAL_Ltex)
   L-valine [extracellular space] <-> L-valine [periplasm]

1136. L-valine transport via ABC system, periplasmatic (VALabcpp)
   ATP [cytosol] + H2O [cytosol] + L-valine [periplasm] -> ADP [cytosol] + H+ [cytosol] + phosphate [cytosol] + L-valine [cytosol]

1137. L-valine reversible transport via proton symport, periplasmatic (VALt2rpp)
   H+ [periplasm] + L-valine [periplasm] <-> H+ [cytosol] + L-valine [cytosol]

1138. Xanthine diffusion extracellular to periplasm (XANtex)
   Xanthine [extracellular space] <-> Xanthine [periplasm]

1139. xanthine transport in via proton symport, periplasmatic (XANt2pp)
   H+ [periplasm] + Xanthine [periplasm] -> H+ [cytosol] + Xanthine [cytosol]

1140. aldehydo-D-xylose diffusion extracellular to periplasm (XYL_Dtex)
   aldehydo-D-xylose [extracellular space] <-> aldehydo-D-xylose [periplasm]

1141. D-xylose transport via ABC system, periplasmatic (XYLabcpp)
   ATP [cytosol] + H2O [cytosol] + aldehydo-D-xylose [periplasm] -> ADP [cytosol] + H+ [cytosol] + phosphate [cytosol] + aldehydo-D-xylose [cytosol]

1142. D-Xylose Reversible Transport, periplasmatic (XYLtpp)
   aldehydo-D-xylose [periplasm] <-> aldehydo-D-xylose [cytosol]

1143. Zinc diffusion extracellular to periplasm (ZN2tex)
   Zinc [extracellular space] <-> Zinc [periplasm]

1144. zinc transport via ABC system, periplasmatic (ZNabcpp), EC 3.6.3.5
   ATP [cytosol] + H2O [cytosol] + Zinc [periplasm] -> ADP [cytosol] + H+ [cytosol] + phosphate [cytosol] + Zinc [cytosol]